Alanine, aspartate and glutamate metabolism in an organism or community that the file does not name
Subsystem of PS_utrecht_gapfilled_RCH2-N-Acetyl-D-glucosamine (NJPBioInfoProjects/bf768_final_project_psimiae_database), a genome-scale metabolic model of an organism or community that the file does not name. It holds 7 reactions.
The model file names no subsystems; reactions are grouped by the subsystem or pathway that their identifiers have in BiGG, VMH, KEGG or MetaCyc, so a group may be only a fragment of its pathway.

reaction | equation | compartment | EC | gene rule | PMID
L-Aspartate ammonia-lyase | Fumarate + NH3 -> L-Aspartate | cytosol | 3.5.1.38, 4.3.1.1 | - | -
L-aspartate:L-glutamine amido-ligase (AMP-forming) | L-Glutamine + ATP + L-Aspartate + H2O -> L-Asparagine + AMP + L-Glutamate + PPi + 2 H+ | cytosol | 6.3.5.4 | - | -
(S)-1-pyrroline-5-carboxylate:NAD+ oxidoreductase | L-Glutamate + NADH + H+ -> 2 H2O + NAD + 1-Pyrroline-5-carboxylate | cytosol | 1.5.1.12 | - | -
L-Aspartate:2-oxoglutarate aminotransferase | Oxaloacetate + L-Glutamate -> L-Aspartate + 2-Oxoglutarate | cytosol | 2.6.1.1 | - | -
L-Glutamate:NAD+ oxidoreductase (deaminating) | H+ + 2-Oxoglutarate + NADH + NH3 -> L-Glutamate + NAD + H2O | cytosol | 1.4.1.3, 1.4.1.2, 1.4.1.4 | - | -
L-glutamate:NAD+ oxidoreductase (transaminating) | H+ + NADH + 2-Oxoglutarate + L-Glutamine -> NAD + 2 L-Glutamate | cytosol | 1.4.1.14 | - | -
L-Alanine:NAD+ oxidoreductase (deaminating) | H+ + NH3 + NADH + Pyruvate -> L-Alanine + NAD + H2O | cytosol | 1.4.1.1 | - | -